Tryptophan metabolism in Zobellia galactanivorans
Subsystem of KBase model GCF_000973105.1, a genome-scale metabolic model of Zobellia galactanivorans. It holds 8 reactions and 7 genes.
The model file names no subsystems; reactions are grouped by the subsystem or pathway that their identifiers have in BiGG, VMH, KEGG or MetaCyc, so a group may be only a fragment of its pathway.

1. L-Tryptophan decarboxy-lyase, EC 4.1.1.105, 4.1.1.28
   L-Tryptophan + H+ => CO2 + Tryptamine  (cytosol)
   Genes: ZOBGAL_RS15290 and ZOBGAL_RS15245
   KEGG R00685

2. 3-(indol-3-yl)pyruvate carboxy-lyase [(2-indol-3-yl)acetaldehyde-forming], EC 4.1.1.43, 4.1.1.74
   H+ + Indolepyruvate => CO2 + Indoleacetaldehyde  (cytosol)
   Genes: ZOBGAL_RS15290 and ZOBGAL_RS15245
   KEGG R01974

3. L-tryptophan:oxygen 2,3-oxidoreductase (decyclizing), EC 1.13.11.11, 1.13.11.52
   O2 + L-Tryptophan => N-Formylkynurenine  (cytosol)
   Genes: ZOBGAL_RS01405 and ZOBGAL_RS06835
   KEGG R00678

4. N-Formyl-L-kynurenine amidohydrolase, EC 3.5.1.9
   H2O + N-Formylkynurenine => Formate + H+ + L-Kynurenine  (cytosol)
   KEGG R01959

5. L-Kynurenine,NADPH:oxygen oxidoreductase (3-hydroxylating), EC 1.14.13.9
   NADPH + O2 + H+ + L-Kynurenine => H2O + NADP + 3-Hydroxy-L-kynurenine  (cytosol)
   Genes: ZOBGAL_RS03360
   KEGG R01960

6. 3-Hydroxy-L-kynurenine hydrolase, EC 3.7.1.3
   H2O + 3-Hydroxy-L-kynurenine => L-Alanine + H+ + 3-Hydroxyanthranilate  (cytosol)
   Genes: ZOBGAL_RS03385
   KEGG R02668

7. 3-Hydroxyanthranilate:oxygen 3,4-oxidoreductase (decyclizing), EC 1.13.11.6
   O2 + 3-Hydroxyanthranilate => H+ + 2-Amino-3-carboxymuconate semialdehyde  (cytosol)
   Genes: ZOBGAL_RS07020
   KEGG R02665

8. rxn02989
   2-Amino-3-carboxymuconate semialdehyde => H2O + Quinolinate  (cytosol)
   Genes: ZOBGAL_RS07020
   KEGG R04293

Genes: ZOBGAL_RS03385, ZOBGAL_RS03360, ZOBGAL_RS15290, ZOBGAL_RS15245, ZOBGAL_RS07020, ZOBGAL_RS01405, ZOBGAL_RS06835